AGORA2 Staphylococcus aureus subsp aureus CIG1524, a genome-scale metabolic model of Staphylococcus aureus subsp aureus CIG1524: subsystems with one or two reactions

- 1-Hydroxy-2-naphthoate + 2 H+ + NADH + O2 => 1,2-Naphthalenediol + CO2 + H2O + NAD+ in the cytosol. Salicylate hydroxylase (EC 1.14.13.1), encoded by DH38_RS04785.
- H+ + NADH + O2 + Salicylic acid, o-Hydroxybenzoic acid => Catechol + CO2 + H2O + NAD+ in the cytosol. salicylate,NADH:oxygen oxidoreductase (1-hydroxylating, decarboxylating) (EC 1.14.13.1), encoded by DH38_RS04785.
Subsystem: Polycyclic aromatic hydrocarbon degradation

- 2-Hydroxymuconate <=> 4-Oxalocrotonate in the cytosol. 4-oxalocrotonate tautomerase (EC 5.3.2.6), encoded by DH38_RS12720.
Subsystem: Benzoate degradation

- 4-nitrophenyl phosphate(2-) + H2O => H+ + phosphate + 4-Hydroxynitrobenzene, p-Nitrophenol in the cytosol. 4-Nitrophenyl phosphate phosphohydrolase (EC 3.1.3.1, 3.1.3.2, 3.1.3.41), encoded by DH38_RS06270.
- Benzamide + H2O => benzoate + Ammonium in the cytosol. Acylamide aminohydrolase (EC 3.5.1.4), encoded by DH38_RS16045.
Subsystem: Aminobenzoate degradation

- formaldehyde + D-ribulose 5-phosphate(2-) <=> D-arabino-6-Phospho-hex-3-ulose in the cytosol. D-arabino-3-Hexulose 6-phosphate formaldehyde-lyase (EC 4.1.2.43), encoded by DH38_RS09280.
- D-arabino-6-Phospho-hex-3-ulose <=> D-Fructose 6-phosphate in the cytosol. 6-phospho-3-hexuloisomerase (EC 5.3.1.27), encoded by DH38_RS09285.
Subsystem: Methane metabolism

- 4 H+ [cytosol] + 0.5 O2 [cytosol] + Ubiquinol-8 [cytosol] => H2O [cytosol] + 4 H+ [extracellular space] + Ubiquinone-8 [cytosol]. Cytochrome Cbb3 oxidase (Ubiquinol) (EC 1.10.3.10), encoded by 931454.3.1447_10.peg or 931454.3.1448_9.peg or 931454.3.1449_11.peg or 931454.3.1450_12.peg.
- H2O + Diphosphate => H+ + 2 phosphate in the cytosol. Inorganic Diphosphatase (EC 3.6.1.1), encoded by DH38_RS15595.
Subsystem: Oxidative phosphorylation

- L-Glutamyl-tRNA(Glu) + H+ + NADPH => L-Glutamate 1-semialdehyde + NADP+ + tRNA (Glu) in the cytosol. glutamyl-tRNA reductase (EC 1.2.1.70), encoded by DH38_RS14165.
- ATP + L-glutamate + tRNA (Glu) => AMP + L-Glutamyl-tRNA(Glu) + Diphosphate in the cytosol. Glutamyl-tRNA synthetase (EC 6.1.1.17), encoded by DH38_RS09070.
Subsystem: tRNA Charging

- CO2 + H2O <=> H+ + Bicarbonate in the cytosol. Carboxylic Acid Dissociation (EC 4.2.1.1), no gene assigned.
Subsystem: Miscellaneous

- H2O + selenomethionine <=> 2-Oxobutanoate + Methaneselenol + Ammonium in the cytosol. Cystathionine Gamma-Lyase (EC 4.4.1.1), encoded by 931454.3.954.peg.
Subsystem: Selenoamino acid metabolism

- H2O + Isochorismate => 2,3-Dihydro-2,3-dihydroxybenzoate + Pyruvate in the cytosol. isochorismatase (EC 3.3.2.1), encoded by DH38_RS06355.
Subsystem: Biosynthesis of siderophore group nonribosomal peptides

- NADH + 2 Nitric oxide + 2 O2 => H+ + NAD+ + 2 Nitrate in the cytosol. nitric oxide dioxygenase (EC 1.14.12.17), encoded by 931454.3.744_87.peg.
- NADPH + 2 Nitric oxide + 2 O2 => H+ + NADP+ + 2 Nitrate in the cytosol. nitric oxide dioxygenase (EC 1.14.12.17), encoded by 931454.3.744_87.peg.
Subsystem: Nitrogen metabolism

- ATP + Lipoate <=> lipoyl-AMP(1-) + Diphosphate in the cytosol. RE1944 (EC 2.3.1.65), encoded by DH38_RS11020 or DH38_RS08140.
Subsystem: Lipoate metabolism

- 5 H+ + 3 NADPH + Sulfite => 3 H2O + Hydrogen sulfide + 3 NADP+ in the cytosol. sulfite reductase (NADPH2) (EC 1.8.1.2), encoded by 931454.3.435_15.peg.
- H+ + NADPH + Oxidized thioredoxin <=> NADP+ + Reduced thioredoxin in the cytosol. Thioredoxin reductase (EC 1.8.1.9), encoded by DH38_RS10215 or DH38_RS13280 or DH38_RS05125.
Subsystem: Sulfur metabolism

- H2O + Peptide-L-methionine + Oxidized thioredoxin <=> Peptide-L-methionine (R)-S-oxide + Reduced thioredoxin in the cytosol. Peptide-methionine thioredoxin-disulfide S-oxidoreductase, encoded by DH38_RS13015.
Subsystem: Others